Mycolic acid biosynthesis - Porphyrobacter sp. HT-58-2
KEGG pathway phz00074
Organism: Porphyrobacter sp. HT-58-2 (Prokaryotes > Bacteria > Alphaproteobacteria > Porphyrobacter)
Genes are placed on KEGG's reference pathway by orthology. The organism may not use every step.
Class: Metabolism > Lipid metabolism

## Reactions
  Malonyl-CoA + Acyl-carrier protein => Malonyl-[acyl-carrier protein]. Malonyl-CoA + Acyl-carrier protein <=> CoA + Malonyl-[acyl-carrier protein] (R01626, EC 2.3.1.39). Catalysed by [acyl-carrier-protein] S-malonyltransferase: CHX26_11950.
  Apo-[acyl-carrier protein] => Acyl-carrier protein. CoA + Apo-[acyl-carrier protein] <=> Adenosine 3',5'-bisphosphate + Acyl-carrier protein (R01625, EC 2.7.8.7). Catalysed by holo-[acyl-carrier protein] synthase: CHX26_07835.

## Other genes on the map
  CHX26_01370: phosphopantetheine-binding protein [K02078]
  CHX26_08660: acyl carrier protein [K02078]
  CHX26_11610: acyl carrier protein [K02078]
